Peptidoglycan biosynthesis in Myxococcus xanthus (strain DK 1622)
Subsystem of Path2Models BMID000000140860, a genome-scale metabolic model of Myxococcus xanthus (strain DK 1622). It holds 15 reactions and 24 genes.
The model assigns no subsystems; reactions are grouped by the KEGG pathway of their KEGG reaction, so a group may be only a fragment of its pathway. Arrows are two-way because the pipeline did not curate directions.

1. UDP-N-acetylmuramoyl-L-alanyl-D-glutamyl-meso-2,6-diaminoheptanedioate:D-alanyl-D-alanine ligase(ADP-forming), EC 6.3.2.10, 6.3.2.15
   H(+) + UDP-N-acetylmuramoyl-L-alanyl-D-glutamyl-6-carboxy-L-lysyl-D-alanyl-D-alanine + ADP + phosphate ⇌ UDP-N-acetylmuramoyl-L-alanyl-D-gamma-glutamyl-meso-2,6-diaminoheptanedioate(4-) + ATP + D-alanyl-D-alanine  (intracellular)
   Genes: MXAN_RS27175 or MetaCyc_GIWU_5566_MONOMER

2. D-alanine:D-alanine ligase (ADP-forming), EC 6.3.2.4
   H(+) + D-alanyl-D-alanine + ADP + phosphate ⇌ 2 D-alanine zwitterion + ATP  (intracellular)
   Genes: MXAN_RS19920 or MXAN_RS27140 or MXAN_RS27825 or MetaCyc_GIWU_4062_MONOMER or MetaCyc_GIWU_5559_MONOMER or MetaCyc_GIWU_5698_MONOMER

3. UDP-N-acetylmuramoyl-L-alanyl-D-glutamyl-L-lysine:alanyl-D-alanine ligase (ADP-forming), EC 6.3.2.10
   H(+) + ADP + UDP-N-acetyl-alpha-D-muramoyl-L-alanyl-gamma-D-glutamyl-L-lysyl-D-alanyl-D-alanine + phosphate ⇌ ATP + D-alanyl-D-alanine + UDP-N-acetylmuramoyl-L-alanyl-D-gamma-glutamyl-L-lysine(3-)  (intracellular)
   Genes: MXAN_RS27175

4. UDP-N-acetylmuramoyl-L-alanyl-D-glutamate:(L)-meso-2,6-diaminoheptanedioate gamma-ligase (ADP-forming), EC 6.3.2.13
   H(+) + UDP-N-acetylmuramoyl-L-alanyl-D-gamma-glutamyl-meso-2,6-diaminoheptanedioate(4-) + ADP + phosphate ⇌ ATP + meso-2,6-diaminopimelic acid dizwitterion + UDP-N-acetylmuramoyl-L-alanyl-D-glutamate(4-)  (intracellular)
   Genes: MXAN_RS27180 or MetaCyc_GIWU_5567_MONOMER

5. UDP-N-acetylmuramoyl-L-alanine:D-glutamate ligase(ADP-forming), EC 6.3.2.9
   H(+) + ADP + phosphate + UDP-N-acetylmuramoyl-L-alanyl-D-glutamate(4-) ⇌ UDP-N-acetylmuramoyl-L-alaninate(3-) + ATP + D-glutamate  (intracellular)
   Genes: murD or MetaCyc_GIWU_5564_MONOMER

6. UDP-N-acetylmuramate:L-alanine ligase (ADP-forming), EC 6.3.2.8
   H(+) + UDP-N-acetylmuramoyl-L-alaninate(3-) + ADP + phosphate ⇌ ATP + L-alanine zwitterion + UDP-N-acetyl-alpha-D-muramate  (intracellular)
   Genes: murC or MetaCyc_GIWU_5561_MONOMER

7. UDP-N-acetylmuramate:NADP+ oxidoreductase, EC 1.1.1.158
   H(+) + NADH(2-) + UDP-N-acetyl-3-O-(1-carboxylatovinyl)-alpha-D-glucosamine ⇌ UDP-N-acetyl-alpha-D-muramate + NAD(+)  (intracellular)
   Genes: murB

8. UDP-N-acetylmuramate:NADP+ oxidoreductase, EC 1.1.1.158
   H(+) + UDP-N-acetyl-3-O-(1-carboxylatovinyl)-alpha-D-glucosamine + NADPH ⇌ NADP(+) + UDP-N-acetyl-alpha-D-muramate  (intracellular)
   Genes: murB or MetaCyc_GIWU_5560_MONOMER

9. undecaprenyl-diphosphate phosphohydrolase, EC 3.6.1.27
   H2O + Undecaprenyl diphosphate ⇌ H(+) + ditrans,octacis-undecaprenyl phosphate + phosphate  (intracellular)
   Genes: MXAN_RS31565

10. UDPMurAc(oyl-L-Ala-D-gamma-Glu-L-Lys-D-Ala-D-Ala):undecaprenyl-phosphate phospho-N-acetylmuramoyl-pentapeptide-transferase, EC 2.7.8.13
   undecaprenyldiphosphonato-N-acetylmuramoyl-L-alanyl-D-gamma-glutamyl-L-lysyl-D-alanyl-D-alanine + UMP(2-) ⇌ UDP-N-acetyl-alpha-D-muramoyl-L-alanyl-gamma-D-glutamyl-L-lysyl-D-alanyl-D-alanine + ditrans,octacis-undecaprenyl phosphate  (intracellular)
   Genes: mraY

11. UDP-N-acetylmuramoyl-L-alanyl-gamma-D-glutamyl-meso-2,6-diaminopimeloyl-D-alanyl-D-alanine:undecaprenyl-phosphate phospho-N-acetylmuramoyl-pentapeptide-transferase, EC 2.7.8.13
   UDP-N-acetylmuramoyl-L-alanyl-D-glutamyl-6-carboxy-L-lysyl-D-alanyl-D-alanine + ditrans,octacis-undecaprenyl phosphate ⇌ N-acetylmuramoyl-L-alanyl-D-glutamyl-meso-2,6-diaminopimelyl-D-alanyl-D-alanine-diphosphoundecaprenol + UMP(2-)  (intracellular)
   Genes: mraY or MetaCyc_GIWU_5565_MONOMER

12. UDP-N-acetyl-D-glucosamine:undecaprenyl-diphospho-N-acetylmuramoyl-L-alanyl-gamma-D-glutamyl-meso-2,6-diaminopimeloyl-D-alanyl-D-alanine 4-beta-N-acetylglucosaminlytransferase, EC 2.4.1.227
   H(+) + N-acetylmuramoyl-L-alanyl-D-glutamyl-meso-2,6-diaminopimelyl-D-alanyl-D-alanine-diphosphoundecaprenyl-N-acetylglucosamine + UDP ⇌ N-acetylmuramoyl-L-alanyl-D-glutamyl-meso-2,6-diaminopimelyl-D-alanyl-D-alanine-diphosphoundecaprenol + UDP-N-acetyl-alpha-D-glucosamine(2-)  (intracellular)
   Genes: murG or MetaCyc_GIWU_5562_MONOMER

13. Phosphoenolpyruvate:UDP-N-acetyl-D-glucosamine 1-carboxyvinyl-transferase, EC 2.5.1.7
   UDP-N-acetyl-alpha-D-glucosamine(2-) + phosphoenolpyruvate ⇌ UDP-N-acetyl-3-O-(1-carboxylatovinyl)-alpha-D-glucosamine + phosphate  (intracellular)
   Genes: murA or MetaCyc_GIWU_4873_MONOMER

14. UDP-N-acetyl-D-glucosamine:N-acetyl-alpha-D-muramyl(oyl-L-Ala-gamma-D-Glu-L-Lys-D-Ala-D-Ala)-diphosphoundecaprenol 4-beta-N-acetylglucosaminlytransferase, EC 2.4.1.227
   H(+) + undecaprenyldiphosphonato-N-acetyl-(N-acetylglucosaminyl)muramoyl-L-alanyl-gamma-D-glutamyl-L-lysyl-D-alanyl-D-alanine + UDP ⇌ undecaprenyldiphosphonato-N-acetylmuramoyl-L-alanyl-D-gamma-glutamyl-L-lysyl-D-alanyl-D-alanine + UDP-N-acetyl-alpha-D-glucosamine(2-)  (intracellular)
   Genes: murG or MetaCyc_GIWU_5562_MONOMER

15. ATP:undecaprenol phosphotransferase, EC 2.7.1.66
   H(+) + ADP + ditrans,octacis-undecaprenyl phosphate ⇌ ATP + di-trans,poly-cis-undecaprenol  (intracellular)
   Genes: MetaCyc_GIWU_6462_MONOMER